One subsystem of W296_S350.asm1 (Gibbons-Lab/2023_cdiff_venturelli), a genome-scale metabolic model of an organism or community that the file does not name: 12 reactions and 8 genes.
The model file names no subsystems; reactions are grouped by the subsystem or pathway that their identifiers have in BiGG, VMH, KEGG or MetaCyc, so a group may be only a fragment of its pathway.

reaction | equation | compartment | EC | gene rule | PMID
DGTP:pyruvate 2-O-phosphotransferase, cytosol | DGDP + H+ + Phosphoenolpyruvate => DGTP + Pyruvate | cytosol | 2.7.1.40 | W296_S350_k141_36_16 | -
ANTDR | ATP + Reduced FMN => DATP + FMN C17H19N4O9P + H2O | cytosol | - | W296_S350_k141_101_2 | -
AP3S | ADP + ATP + 4 H+ => P1,P3-Bis(5-adenosyl) triphosphate + Diphosphate | cytosol | - | W296_S350_k141_51_39 | -
TPHAP | H2O + P1,P3-Bis(5-adenosyl) triphosphate => ADP + AMP + 5 H+ | cytosol | - | - | -
Deoxyguanosine kinase | ATP + Deoxyguanosine => ADP + DGMP + H+ | cytosol | 2.7.1.113, 2.7.1.145, 2.7.1.74 | W296_S350_k141_46_37 | -
GDPDPKE | ATP + GTP + 6 H+ => AMP + PppGpp | cytosol | - | W296_S350_k141_136_43 or W296_S350_k141_137_31 | -
GDTPR | H2O + PppGpp => 8 H+ + Phosphate + Guanosine 3',5'-bis(diphosphate) | cytosol | - | W296_S350_k141_137_31 or W296_S350_k141_42_78 | -
PPGPPDPE | H2O + PppGpp => GTP + 7 H+ + Diphosphate | cytosol | - | W296_S350_k141_136_43 | -
Ribosylpyrimidine nucleosidase | Guanosine + H2O => Guanine + D-Ribose | cytosol | 3.2.2.1, 3.2.2.8 | W296_S350_k141_67_46 | -
R1PI | 2-Deoxy-D-ribose 1-phosphate + 2 H+ <=> 2-deoxy-alpha-D-ribose 1-phosphate | cytosol | - | - | -
RNTR2_2 | Reduced FMN + GTP => DGTP + FMN C17H19N4O9P + H2O | cytosol | - | W296_S350_k141_101_2 | -
DATP:pyruvate O2-phosphotransferase Purine metabolism EC:2.7.1.40 | DADP + H+ + Phosphoenolpyruvate => DATP + Pyruvate | cytosol | 2.7.1.40 | W296_S350_k141_36_16 | -

Subsystem: Purine metabolism